One subsystem of BiGGr 562_61711, a genome-scale metabolic model of Escherichia coli (genome 562.61711): 24 reactions and 24 genes.
The model file names no subsystems; reactions are grouped by the subsystem or pathway that their identifiers have in BiGG, VMH, KEGG or MetaCyc, so a group may be only a fragment of its pathway.

1. 3-deoxy-D-arabino-heptulosonate 7-phosphate synthetase, EC 2.5.1.54
   D-erythrose 4-phosphate(2-) + water + phosphonatoenolpyruvate → 7-phospho-2-dehydro-3-deoxy-D-arabino-heptonate + hydrogenphosphate  (cytosol)
   Genes: GDFGGECI_01367 or GDFGGECI_04194 or GDFGGECI_00357

2. 3-dehydroquinate synthase, EC 4.2.3.4
   7-phospho-2-dehydro-3-deoxy-D-arabino-heptonate → 3-dehydroquinate + hydrogenphosphate  (cytosol)
   Genes: GDFGGECI_02175

3. 3-dehydroquinate dehydratase, irreversible, EC 4.2.1.10
   3-dehydroquinate → 3-dehydroshikimate + water  (cytosol)
   Genes: GDFGGECI_00346

4. shikimate dehydrogenase, EC 1.1.1.25, 1.1.1.282
   3-dehydroshikimate + hydron + NADPH(4-) ⇌ NADP(3-) + shikimate  (cytosol)
   Genes: GDFGGECI_02072 or GDFGGECI_00345

5. Quinate dehydrogenase (NADP)
   NADP(3-) + (-)-quinic acid → 3-dehydroquinate + 2 hydron + NADPH(4-)  (cytosol)
   Genes: GDFGGECI_00345

6. indole-3-glycerol-phosphate synthase, EC 4.1.1.48
   1-(2-carboxylatophenylamino)-1-deoxy-D-ribulose 5-phosphate(3-) + hydron → (1S,2R)-1-C-(indol-3-yl)glycerol 3-phosphate(2-) + carbon dioxide + water  (cytosol)
   Genes: GDFGGECI_00028

7. tryptophan synthase (indoleglycerol phosphate), EC 4.1.2.8, 4.2.1.20
   (1S,2R)-1-C-(indol-3-yl)glycerol 3-phosphate(2-) → glyceraldehyde 3-phosphate(2-) + 3H-indole  (cytosol)
   Genes: GDFGGECI_00026 and GDFGGECI_00027

8. Tryptophanase (L-tryptophan), EC 4.1.99.1
   water + L-tryptophan zwitterion ⇌ 3H-indole + ammonium + pyruvate  (cytosol)
   Genes: GDFGGECI_02581

9. tryptophan synthase (indole), EC 4.2.1.122, 4.2.1.20
   3H-indole + L-serine → water + L-tryptophan zwitterion  (cytosol)
   Genes: GDFGGECI_00026 and GDFGGECI_00027

10. tryptophan synthase (indoleglycerol phosphate), EC 4.2.1.20
   (1S,2R)-1-C-(indol-3-yl)glycerol 3-phosphate(2-) + L-serine → glyceraldehyde 3-phosphate(2-) + water + L-tryptophan zwitterion  (cytosol)
   Genes: GDFGGECI_00026 and GDFGGECI_00027

11. prephenate dehydratase, EC 4.2.1.51, 4.2.1.91
   hydron + prephenate(2-) → carbon dioxide + water + keto-phenylpyruvate  (cytosol)
   Genes: GDFGGECI_01365

12. phenylalanine transaminase, EC 2.6.1.1, 2.6.1.5, 2.6.1.57
   2-oxoglutarate(2-) + L-phenylalanine zwitterion ⇌ L-glutamate(1-) + keto-phenylpyruvate  (cytosol)
   Genes: GDFGGECI_02960 or GDFGGECI_04364 or GDFGGECI_02643

13. tyrosine transaminase, EC 2.6.1.1, 2.6.1.5, 2.6.1.57
   2-oxoglutarate(2-) + L-tyrosine ⇌ 3-(4-hydroxyphenyl)pyruvate + L-glutamate(1-)  (cytosol)
   Genes: GDFGGECI_02960 or GDFGGECI_04364 or GDFGGECI_02643

14. shikimate kinase, EC 2.7.1.71
   ATP(4-) + shikimate → ADP(3-) + hydron + 3-phosphonatoshikimate(3-)  (cytosol)
   Genes: GDFGGECI_02176 or GDFGGECI_03844

15. 3-phosphoshikimate 1-carboxyvinyltransferase, EC 2.5.1.19
   phosphonatoenolpyruvate + 3-phosphonatoshikimate(3-) ⇌ 5-O-(1-carboxylatovinyl)-3-phosphonatoshikimate + hydrogenphosphate  (cytosol)
   Genes: GDFGGECI_04344

16. chorismate synthase, EC 4.2.3.5
   5-O-(1-carboxylatovinyl)-3-phosphonatoshikimate → chorismate(2-) + hydrogenphosphate  (cytosol)
   Genes: GDFGGECI_01125

17. anthranilate synthase, EC 4.1.3.27
   chorismate(2-) + L-glutamine → anthranilate + L-glutamate(1-) + hydron + pyruvate  (cytosol)
   Genes: GDFGGECI_00029 and GDFGGECI_00030

18. anthranilate phosphoribosyltransferase, EC 2.4.2.18
   anthranilate + 5-O-phosphonato-alpha-D-ribofuranosyl diphosphate(5-) → diphosphate(3-) + N-(5-phosphonato-beta-D-ribosyl)anthranilate  (cytosol)
   Genes: GDFGGECI_00029

19. phosphoribosylanthranilate isomerase (irreversible), EC 5.3.1.24
   N-(5-phosphonato-beta-D-ribosyl)anthranilate → 1-(2-carboxylatophenylamino)-1-deoxy-D-ribulose 5-phosphate(3-)  (cytosol)
   Genes: GDFGGECI_00028

20. acetyl-CoA:anthranilate acetyltransferase
   acetyl-CoA(4-) + anthranilate → N-acetylanthranilate + coenzyme A(4-)  (cytosol)
   Genes: GDFGGECI_00164

21. chorismate mutase, EC 5.4.99.5
   chorismate(2-) → prephenate(2-)  (cytosol)
   Genes: GDFGGECI_01365 or GDFGGECI_01366

22. prephenate dehydrogenase, EC 1.3.1.12
   NAD(1-) + prephenate(2-) → 3-(4-hydroxyphenyl)pyruvate + carbon dioxide + NADH(2-)  (cytosol)
   Genes: GDFGGECI_01366

23. phospho-L-tyrosine phosphatase (periplasmic)
   water + O(4)-phosphonatotyrosine(2-) → hydrogenphosphate + L-tyrosine  (periplasm)
   Genes: GDFGGECI_02971

24. Quinate dehydrogenase, EC 1.1.1.24, 1.1.1.282
   NAD(1-) + (-)-quinic acid → 3-dehydroquinate + 2 hydron + NADH(2-)  (cytosol)
   Genes: GDFGGECI_00345

Genes: GDFGGECI_02072, GDFGGECI_00345, GDFGGECI_02581, GDFGGECI_00026, GDFGGECI_00027, GDFGGECI_04344, GDFGGECI_00029, GDFGGECI_00030, GDFGGECI_01365, GDFGGECI_01366, GDFGGECI_01125, GDFGGECI_00028, GDFGGECI_00346, GDFGGECI_01367, GDFGGECI_04194, GDFGGECI_00357, GDFGGECI_02960, GDFGGECI_04364, GDFGGECI_02643, GDFGGECI_00164, GDFGGECI_02971, GDFGGECI_02176, GDFGGECI_03844, GDFGGECI_02175

Subsystem: Tyrosine, Tryptophan, and Phenylalanine Metabolism